One subsystem of 887899.3 (emmamglass/ProbioticsAndWomensHealth), a genome-scale metabolic model of Mobiluncus holmesii ATCC 35242: 4 reactions and 5 genes.
The model file names no subsystems; reactions are grouped by the subsystem or pathway that their identifiers have in BiGG, VMH, KEGG or MetaCyc, so a group may be only a fragment of its pathway.
The model names genes by KEGG entries, such as vir:X953_15095. These are probably homologs, not this organism's own genes.

- Sulfatide + H2O <-> Sulfate + Cerebroside + H+ in the cytosol. Sulfatide sulfohydrolase (EC 3.1.6.1, 3.1.6.8), encoded by vir:X953_15095.
- Digalactosylceramide + H2O <-> beta D-Galactose + Cerebroside in the cytosol. Digalactosylceramide galactohydrolase (EC 3.2.1.22), encoded by mcu:HMPREF0573_10246.
- 5-acetamido-3,5-dideoxy-D-glycero-beta-D-galacto-non-2-ulopyranosonate + Cerebroside <-> GM4 + H2O in the cytosol. Acylneuraminyl hydrolase (EC 3.2.1.18), encoded by mcu:HMPREF0573_10118.
- LacCer + H2O <-> alpha-D-Galactose + Glucocerebroside in the cytosol. R06099 (EC 3.2.1.23), encoded by mcu:HMPREF0573_10985 or tsc:TSC_c19250.

Subsystem: Sphingolipid metabolism